# Biosynthesis of cofactors - Simiduia agarivorans (part 2 of 2)
KEGG pathway saga01240
Organism: Simiduia agarivorans (Prokaryotes > Bacteria > other Gammaproteobacteria > Simiduia)
Derived from the reference map by orthology, which does not show that the pathway is active here.

Adenine ribonucleotide biosynthesis, IMP => ADP,ATP (module M00049, complete in this genome):
Step 4: ADP => ATP. ATP + NDP <=> ADP + Nucleoside triphosphate (R00331, EC 2.7.4.6). Catalysed by nucleoside-diphosphate kinase: ndk.

Lipoic acid biosynthesis, plants and bacteria, octanoyl-ACP => dihydrolipoyl-E2/H (module M00881, complete in this genome):
Step 1: Octanoyl-[acp] => [Lipoyl-carrier protein E2]-N6-octanoyl-L-lysine. Octanoyl-[acp] + Lipoyl-carrier protein E2 <=> [Lipoyl-carrier protein E2]-N6-octanoyl-L-lysine + Acyl-carrier protein (R12427, EC 2.3.1.181). Catalysed by lipoyl(octanoyl) transferase: M5M_07080.
Step 2: [Lipoyl-carrier protein E2]-N6-octanoyl-L-lysine => Enzyme N6-(dihydrolipoyl)lysine. [Lipoyl-carrier protein E2]-N6-octanoyl-L-lysine + [Fe-S] cluster scaffold protein carrying a [4Fe-4S]2+ cluster + 2 S-Adenosyl-L-methionine + 2 Reduced [2Fe-2S] ferredoxin + 8 H+ <=> Enzyme N6-(dihydrolipoyl)lysine + [Fe-S] cluster scaffold protein + 2 Hydrogen sulfide + 4 Fe2+ + 2 L-Methionine + 2 5'-Deoxyadenosine + 2 Oxidized [2Fe-2S] ferredoxin (R12423, EC 2.8.1.8). Catalysed by lipoyl synthase: M5M_07075.
Step 3: From the substrate of step 1: Octanoyl-[acp] => [Glycine cleavage system H]-N6-octanoyl-L-lysine. Octanoyl-[acp] + Glycine cleavage system H <=> [Glycine cleavage system H]-N6-octanoyl-L-lysine + Acyl-carrier protein (R12428, EC 2.3.1.181). Catalysed by lipoyl(octanoyl) transferase: M5M_07080.
Step 4: [Glycine cleavage system H]-N6-octanoyl-L-lysine => Dihydrolipoylprotein. [Glycine cleavage system H]-N6-octanoyl-L-lysine + [Fe-S] cluster scaffold protein carrying a [4Fe-4S]2+ cluster + 2 S-Adenosyl-L-methionine + 2 Reduced [2Fe-2S] ferredoxin + 8 H+ <=> Dihydrolipoylprotein + [Fe-S] cluster scaffold protein + 2 Hydrogen sulfide + 4 Fe2+ + 2 L-Methionine + 2 5'-Deoxyadenosine + 2 Oxidized [2Fe-2S] ferredoxin (R12424, EC 2.8.1.8). Catalysed by lipoyl synthase: M5M_07075.

Glutathione biosynthesis, glutamate => glutathione (module M00118, complete in this genome):
Step 1: L-Glutamate => gamma-L-Glutamyl-L-cysteine. ATP + L-Glutamate + L-Cysteine <=> ADP + Orthophosphate + gamma-L-Glutamyl-L-cysteine (R00894, EC 6.3.2.2). Catalysed by glutamate---cysteine ligase: M5M_13010.
Step 2: gamma-L-Glutamyl-L-cysteine => Glutathione. ATP + gamma-L-Glutamyl-L-cysteine + Glycine <=> ADP + Orthophosphate + Glutathione (R00497, EC 6.3.2.3). Catalysed by glutathione synthase: M5M_11265.

Cobalamin biosynthesis, cobyrinate a,c-diamide => cobalamin (module M00122, partly present):
Step 1: Cob(II)yrinate a,c diamide => Adenosyl cobyrinate a,c diamide. 2 ATP + 2 Cob(II)yrinate a,c diamide + [Reduced NADPH---hemoprotein reductase] <=> 2 Triphosphate + 2 Adenosyl cobyrinate a,c diamide + [Oxidized NADPH---hemoprotein reductase] (R12184, EC 2.5.1.17). Catalysed by cob(I)alamin adenosyltransferase: M5M_16405; cob(I)alamin adenosyltransferase: M5M_14555.
Step 2: Adenosyl cobyrinate a,c diamide => Adenosyl cobyrinate hexaamide. Adenosyl cobyrinate a,c diamide + 4 L-Glutamine + 4 ATP + 4 H2O <=> Adenosyl cobyrinate hexaamide + 4 L-Glutamate + 4 Orthophosphate + 4 ADP (R05225, EC 6.3.5.10). Catalysed by adenosylcobyric acid synthase: M5M_14580.
Step 3: Adenosyl cobyrinate hexaamide => Adenosyl cobinamide. Reaction R07302. No gene is listed for this step.
Step 4: Adenosyl cobinamide => Adenosyl cobinamide phosphate. Adenosyl cobinamide + ATP <=> Adenosyl cobinamide phosphate + ADP (R05221, EC 2.7.1.156). Catalysed by adenosylcobinamide kinase / adenosylcobinamide-phosphate guanylyltransferase: cobU (M5M_10530). Alternatively: Adenosyl cobinamide + GTP <=> Adenosyl cobinamide phosphate + GDP (R06558, EC 2.7.1.156). Catalysed by adenosylcobinamide kinase / adenosylcobinamide-phosphate guanylyltransferase: cobU.
Step 5: Adenosyl cobinamide phosphate => Adenosine-GDP-cobinamide. Adenosyl cobinamide phosphate + GTP <=> Adenosine-GDP-cobinamide + Diphosphate (R05222, EC 2.7.7.62). Catalysed by adenosylcobinamide kinase / adenosylcobinamide-phosphate guanylyltransferase: cobU.
Step 6: New starting compound: Dimethylbenzimidazole => N1-(5-Phospho-alpha-D-ribosyl)-5,6-dimethylbenzimidazole. Nicotinate D-ribonucleotide + Dimethylbenzimidazole <=> Nicotinate + N1-(5-Phospho-alpha-D-ribosyl)-5,6-dimethylbenzimidazole + H+ (R04148, EC 2.4.2.21). Catalysed by nicotinate-nucleotide--dimethylbenzimidazole phosphoribosyltransferase: cobT (M5M_10525).
Step 7: N1-(5-Phospho-alpha-D-ribosyl)-5,6-dimethylbenzimidazole => alpha-Ribazole. N1-(5-Phospho-alpha-D-ribosyl)-5,6-dimethylbenzimidazole + H2O <=> alpha-Ribazole + Orthophosphate (R04594, EC 3.1.3.73). Catalysed by alpha-ribazole phosphatase: M5M_10520.
Step 8: Adenosine-GDP-cobinamide + alpha-Ribazole => Cobamide coenzyme. Cobamide coenzyme + GMP <=> Adenosine-GDP-cobinamide + alpha-Ribazole (R05223, EC 2.7.8.26). Catalysed by adenosylcobinamide-GDP ribazoletransferase: M5M_10515.

Pimeloyl-ACP biosynthesis, BioC-BioH pathway, malonyl-ACP => pimeloyl-ACP (module M00572, partly present):
Step 1: Malonyl-[acyl-carrier protein] => Malonyl-[acp] methyl ester. S-Adenosyl-L-methionine + Malonyl-[acyl-carrier protein] <=> S-Adenosyl-L-homocysteine + Malonyl-[acp] methyl ester (R09543, EC 2.1.1.197). Catalysed by malonyl-CoA O-methyltransferase: M5M_09970.
Step 2: Malonyl-[acp] methyl ester => 3-Ketoglutaryl-[acp] methyl ester. Malonyl-[acp] methyl ester + Malonyl-[acyl-carrier protein] <=> 3-Ketoglutaryl-[acp] methyl ester + CO2 + Acyl-carrier protein (R10115, EC 2.3.1.179, 2.3.1.41). Catalysed by 3-oxoacyl-[acyl-carrier-protein] synthase I: M5M_06925, M5M_08750; 3-oxoacyl-[acyl-carrier-protein] synthase II: M5M_03645, M5M_06910.
Step 3: 3-Ketoglutaryl-[acp] methyl ester => 3-Hydroxyglutaryl-[acp] methyl ester. 3-Ketoglutaryl-[acp] methyl ester + NADPH + H+ <=> 3-Hydroxyglutaryl-[acp] methyl ester + NADP+ (R10116, EC 1.1.1.100). Catalysed by 3-oxoacyl-[acyl-carrier protein] reductase: M5M_03655, M5M_06915, M5M_10435, M5M_16945.
Step 4: 3-Hydroxyglutaryl-[acp] methyl ester => Enoylglutaryl-[acp] methyl ester. 3-Hydroxyglutaryl-[acp] methyl ester <=> Enoylglutaryl-[acp] methyl ester + H2O (R10117, EC 4.2.1.59). Catalysed by 3-hydroxyacyl-[acyl-carrier-protein] dehydratase: fabZ (M5M_05270).
Step 5: Enoylglutaryl-[acp] methyl ester => Glutaryl-[acp] methyl ester. Reaction R10118. No gene is listed for this step.
Step 6: Glutaryl-[acp] methyl ester => 3-Ketopimeloyl-[acp] methyl ester. Glutaryl-[acp] methyl ester + Malonyl-[acyl-carrier protein] <=> 3-Ketopimeloyl-[acp] methyl ester + CO2 + Acyl-carrier protein (R10119, EC 2.3.1.179, 2.3.1.41). Catalysed by 3-oxoacyl-[acyl-carrier-protein] synthase I: M5M_06925, M5M_08750; 3-oxoacyl-[acyl-carrier-protein] synthase II: M5M_03645, M5M_06910.
Step 7: 3-Ketopimeloyl-[acp] methyl ester => 3-Hydroxypimeloyl-[acp] methyl ester. 3-Ketopimeloyl-[acp] methyl ester + NADPH + H+ <=> 3-Hydroxypimeloyl-[acp] methyl ester + NADP+ (R10120, EC 1.1.1.100). Catalysed by 3-oxoacyl-[acyl-carrier protein] reductase: M5M_03655, M5M_06915, M5M_10435, M5M_16945.
Step 8: 3-Hydroxypimeloyl-[acp] methyl ester => Enoylpimeloyl-[acp] methyl ester. 3-Hydroxypimeloyl-[acp] methyl ester <=> Enoylpimeloyl-[acp] methyl ester + H2O (R10121, EC 4.2.1.59). Catalysed by 3-hydroxyacyl-[acyl-carrier-protein] dehydratase: fabZ.
Step 9: Enoylpimeloyl-[acp] methyl ester => Pimeloyl-[acyl-carrier protein] methyl ester. Reaction R10122. No gene is listed for this step.
Step 10: Pimeloyl-[acyl-carrier protein] methyl ester => Pimeloyl-[acyl-carrier protein]. Pimeloyl-[acyl-carrier protein] methyl ester + H2O <=> Pimeloyl-[acyl-carrier protein] + Methanol (R09725, EC 3.1.1.85). Catalysed by pimeloyl-[acyl-carrier protein] methyl ester esterase: M5M_09975.

Thiamine biosynthesis, prokaryotes, AIR (+ DXP/glycine) => TMP/TPP (module M00895, partly present):
Step 1: Sulfur-carrier protein => Adenylyl-[sulfur-carrier protein]. Reaction R07459. No gene is listed for this step.
Step 2: Adenylyl-[sulfur-carrier protein] => Thiocarboxy-[sulfur-carrier protein]. [Enzyme]-S-sulfanylcysteine + Adenylyl-[sulfur-carrier protein] + Reduced acceptor <=> AMP + Thiocarboxy-[sulfur-carrier protein] + [Enzyme]-cysteine + Acceptor (R07461, EC 2.8.1.4). Catalysed by tRNA uracil 4-sulfurtransferase: M5M_14385.
Step 3: New starting compound: Glycine => Iminoglycine. Glycine + Oxygen <=> Iminoglycine + Hydrogen peroxide (R07463, EC 1.4.3.19). Catalysed by glycine oxidase: M5M_19265.
Step 4: 1-Deoxy-D-xylulose 5-phosphate + Iminoglycine + Thiocarboxy-[sulfur-carrier protein] => 2-[(2R,5Z)-2-Carboxy-4-methylthiazol-5(2H)-ylidene]ethyl phosphate. 1-Deoxy-D-xylulose 5-phosphate + Iminoglycine + Thiocarboxy-[sulfur-carrier protein] <=> 2-[(2R,5Z)-2-Carboxy-4-methylthiazol-5(2H)-ylidene]ethyl phosphate + Sulfur-carrier protein + 2 H2O (R10247, EC 2.8.1.10). Catalysed by thiazole synthase: thiG (M5M_19255).
Step 5: 2-[(2R,5Z)-2-Carboxy-4-methylthiazol-5(2H)-ylidene]ethyl phosphate => 2-(2-Carboxy-4-methylthiazol-5-yl)ethyl phosphate. Reaction R09977. No gene is listed for this step.
Step 6: New starting compound: Aminoimidazole ribotide => 4-Amino-2-methyl-5-(phosphooxymethyl)pyrimidine. Aminoimidazole ribotide + S-Adenosyl-L-methionine <=> 4-Amino-2-methyl-5-(phosphooxymethyl)pyrimidine + 5'-Deoxyadenosine + L-Methionine + Formate + CO (R03472, EC 4.1.99.17). Catalysed by phosphomethylpyrimidine synthase: M5M_11140.
Step 7: 4-Amino-2-methyl-5-(phosphooxymethyl)pyrimidine => 4-Amino-5-hydroxymethyl-2-methylpyrimidine diphosphate. ATP + 4-Amino-2-methyl-5-(phosphooxymethyl)pyrimidine <=> ADP + 4-Amino-5-hydroxymethyl-2-methylpyrimidine diphosphate (R04509, EC 2.7.4.7). Catalysed by hydroxymethylpyrimidine/phosphomethylpyrimidine kinase: M5M_09450, M5M_11145.
Step 8: 4-Amino-5-hydroxymethyl-2-methylpyrimidine diphosphate + 2-(2-Carboxy-4-methylthiazol-5-yl)ethyl phosphate => Thiamin monophosphate. 4-Amino-5-hydroxymethyl-2-methylpyrimidine diphosphate + 2-(2-Carboxy-4-methylthiazol-5-yl)ethyl phosphate <=> Thiamin monophosphate + Diphosphate + CO2 (R10712, EC 2.5.1.3). Catalysed by thiamine-phosphate pyrophosphorylase: M5M_09455.
Step 9: Thiamin monophosphate => Thiamin diphosphate. ATP + Thiamin monophosphate <=> ADP + Thiamin diphosphate (R00617, EC 2.7.4.16). Catalysed by thiamine-monophosphate kinase: M5M_09845.

De novo pyrimidine biosynthesis, glutamine (+ PRPP) => UMP (module M00051, partly present):
Step 1: L-Glutamine => Carbamoyl phosphate. 2 ATP + L-Glutamine + HCO3- + H2O <=> 2 ADP + Orthophosphate + L-Glutamate + Carbamoyl phosphate (R00575, EC 6.3.5.5). Catalysed by carbamoyl-phosphate synthase large subunit: carB (M5M_17185); carbamoyl-phosphate synthase small subunit: M5M_17180.
Step 2: Carbamoyl phosphate => N-Carbamoyl-L-aspartate. Carbamoyl phosphate + L-Aspartate <=> Orthophosphate + N-Carbamoyl-L-aspartate (R01397, EC 2.1.3.2). Catalysed by aspartate carbamoyltransferase catalytic subunit: M5M_08045.
Step 3: N-Carbamoyl-L-aspartate => (S)-Dihydroorotate. (S)-Dihydroorotate + H2O <=> N-Carbamoyl-L-aspartate (R01993, EC 3.5.2.3). Catalysed by dihydroorotase: M5M_08030.
Step 4: (S)-Dihydroorotate => Orotate. (S)-Dihydroorotate + Quinone <=> Orotate + Hydroquinone (R01868, EC 1.3.5.2). Catalysed by dihydroorotate dehydrogenase: M5M_01055.
Step 5: Orotate + 5-Phospho-alpha-D-ribose 1-diphosphate => Orotidine 5'-phosphate. Orotidine 5'-phosphate + Diphosphate <=> Orotate + 5-Phospho-alpha-D-ribose 1-diphosphate (R01870, EC 2.4.2.10). Catalysed by orotate phosphoribosyltransferase: M5M_12780.
Step 6: Orotidine 5'-phosphate => UMP. Orotidine 5'-phosphate <=> UMP + CO2 (R00965, EC 4.1.1.23). Catalysed by orotidine-5'-phosphate decarboxylase: M5M_02580.

NAD biosynthesis, tryptophan => quinolinate => NAD (module M00912, partly present):
Step 1: L-Tryptophan => L-Formylkynurenine. L-Tryptophan + Oxygen <=> L-Formylkynurenine (R00678, EC 1.13.11.11). Catalysed by tryptophan 2,3-dioxygenase: M5M_17215.
Step 2: L-Formylkynurenine => L-Kynurenine. Reaction R01959. No gene is listed for this step.
Step 3: L-Kynurenine => 3-Hydroxy-L-kynurenine. Reaction R01960. No gene is listed for this step.
Step 4: 3-Hydroxy-L-kynurenine => 3-Hydroxyanthranilate. 3-Hydroxy-L-kynurenine + H2O <=> 3-Hydroxyanthranilate + L-Alanine (R02668, EC 3.7.1.3). Catalysed by kynureninase: M5M_05920.
Step 5: 3-Hydroxyanthranilate => 2-Amino-3-carboxymuconate semialdehyde. Reaction R02665. No gene is listed for this step.
Step 6: 2-Amino-3-carboxymuconate semialdehyde => Quinolinate. Quinolinate + H2O <=> 2-Amino-3-carboxymuconate semialdehyde (R04293). Non-enzymatic.
Step 7: Quinolinate => Nicotinate D-ribonucleotide. Reaction R03348 (M5M_17925), as in step 3 of module M00115.
Step 8: Nicotinate D-ribonucleotide => Deamino-NAD+. Reaction R03005 (M5M_09675), as in step 4 of module M00115.
Step 9: Deamino-NAD+ => NAD+. Reaction R00257 (M5M_08610), as in step 5 of module M00115.

Pantothenate biosynthesis, valine/L-aspartate => pantothenate (module M00119, partly present):
Step 1: L-Valine <=> 3-Methyl-2-oxobutanoic acid. L-Valine + 2-Oxoglutarate <=> 3-Methyl-2-oxobutanoic acid + L-Glutamate (R01214, EC 2.6.1.42). Catalysed by branched-chain amino acid aminotransferase: M5M_13640.
Step 2: 3-Methyl-2-oxobutanoic acid => 2-Dehydropantoate. 5,10-Methylenetetrahydrofolate + 3-Methyl-2-oxobutanoic acid + H2O <=> Tetrahydrofolate + 2-Dehydropantoate (R01226, EC 2.1.2.11). Catalysed by 3-methyl-2-oxobutanoate hydroxymethyltransferase: panB (M5M_07305).
Step 3: 2-Dehydropantoate => (R)-Pantoate. Reaction R02472. No gene is listed for this step.
Step 4: New starting compound: L-Aspartate => beta-Alanine. L-Aspartate <=> beta-Alanine + CO2 (R00489, EC 4.1.1.11). Catalysed by aspartate 1-decarboxylase: M5M_10200.
Step 5: (R)-Pantoate + beta-Alanine => Pantothenate. ATP + (R)-Pantoate + beta-Alanine <=> AMP + Diphosphate + Pantothenate (R02473, EC 6.3.2.1). Catalysed by pantoate--beta-alanine ligase: panC (M5M_10205).

C1-unit interconversion, prokaryotes (module M00140, partly present):
Step 1: Tetrahydrofolate => 5,10-Methylenetetrahydrofolate. 5,10-Methylenetetrahydrofolate + Glycine + H2O <=> Tetrahydrofolate + L-Serine (R00945, EC 2.1.2.1). Catalysed by glycine hydroxymethyltransferase: glyA (M5M_10710).
Step 2: 5,10-Methylenetetrahydrofolate <=> 5,10-Methenyltetrahydrofolate. 5,10-Methylenetetrahydrofolate + NADP+ <=> 5,10-Methenyltetrahydrofolate + NADPH (R01220, EC 1.5.1.5). Catalysed by methylenetetrahydrofolate dehydrogenase (NADP+) / methenyltetrahydrofolate cyclohydrolase: M5M_00895.
Step 3: 5,10-Methenyltetrahydrofolate <=> 10-Formyltetrahydrofolate. 5,10-Methenyltetrahydrofolate + H2O <=> 10-Formyltetrahydrofolate + H+ (R01655, EC 3.5.4.9). Catalysed by methylenetetrahydrofolate dehydrogenase (NADP+) / methenyltetrahydrofolate cyclohydrolase: M5M_00895.
Step 4: 10-Formyltetrahydrofolate => Tetrahydrofolate. Reaction R00943. No gene is listed for this step.

Further reactions:
* 1,4-Dihydroxy-2-naphthoyl-CoA => 1,4-Dihydroxy-2-naphthoate. 1,4-Dihydroxy-2-naphthoyl-CoA + H2O <=> 1,4-Dihydroxy-2-naphthoate + CoA (R07262, EC 3.1.2.28). Catalysed by 1,4-dihydroxy-2-naphthoyl-CoA hydrolase: M5M_11090.
* Demethylmenaquinol => Menaquinol. Demethylmenaquinol + S-Adenosyl-L-methionine <=> Menaquinol + S-Adenosyl-L-homocysteine (R09736, EC 2.1.1.163). Catalysed by demethylmenaquinone methyltransferase / 2-methoxy-6-polyprenyl-1,4-benzoquinol methylase: M5M_14650.
* Coproporphyrin III => Fe-coproporphyrin III. Fe-coproporphyrin III + 2 H+ <=> Coproporphyrin III + Fe2+ (R11329, EC 4.99.1.9). Catalysed by protoporphyrin/coproporphyrin ferrochelatase: M5M_01300.
* D-Glucose 1-phosphate => UDP-glucose. UTP + D-Glucose 1-phosphate <=> Diphosphate + UDP-glucose (R00289, EC 2.7.7.9). Catalysed by UTP--glucose-1-phosphate uridylyltransferase: M5M_02540.
* UDP-glucose => UDP-glucuronate. UDP-glucose + H2O + 2 NAD+ <=> UDP-glucuronate + 2 NADH + 2 H+ (R00286, EC 1.1.1.22). Catalysed by UDPglucose 6-dehydrogenase: M5M_02695, M5M_10120.
* L-Gulonate => L-Gulono-1,4-lactone. L-Gulono-1,4-lactone + H2O <=> L-Gulonate (R02933, EC 3.1.1.17). Catalysed by gluconolactonase: M5M_17015.
* Thiamin monophosphate => Thiamine. Thiamin monophosphate + H2O <=> Thiamine + Orthophosphate (R02135, EC 3.1.3.1). Catalysed by alkaline phosphatase: M5M_18020.
* 3-Aminopropanal => beta-Alanine. 3-Aminopropanal + NAD+ + H2O <=> beta-Alanine + NADH + H+ (R00904, EC 1.2.1.3). Catalysed by aldehyde dehydrogenase (NAD+): M5M_06530, M5M_16915.
* 8-Amino-7-(carboxyamino)nonanoate => Dethiobiotin. 8-Amino-7-(carboxyamino)nonanoate + ATP <=> Dethiobiotin + ADP + Orthophosphate (R12934, EC 6.3.3.3). Catalysed by dethiobiotin synthetase: bioD.
* Chorismate => 4-Amino-4-deoxychorismate. Chorismate + L-Glutamine <=> 4-Amino-4-deoxychorismate + L-Glutamate (R01716, EC 2.6.1.85). Catalysed by para-aminobenzoate synthetase component I: M5M_03225.
* 4-Amino-4-deoxychorismate => 4-Aminobenzoate. 4-Amino-4-deoxychorismate <=> 4-Aminobenzoate + Pyruvate (R05553, EC 4.1.3.38). Catalysed by 4-amino-4-deoxychorismate lyase: M5M_03640.
* Phylloquinone => Phylloquinol. Phylloquinone + NADH + H+ <=> Phylloquinol + NAD+ (R03816, EC 1.6.5.2). Catalysed by NAD(P)H dehydrogenase (quinone): M5M_05565.
* Heme => Heme O. Heme + H2O + trans,trans-Farnesyl diphosphate <=> Heme O + Diphosphate (R07411, EC 2.5.1.141). Catalysed by heme o synthase: M5M_12275.
* Heme O => Heme A. Heme O + H2O + 2 Acceptor <=> Heme A + 2 Reduced acceptor (R07412, EC 1.17.99.9). Catalysed by heme a synthase: M5M_09257.
* GTP => 7,8-Dihydroneopterin 3'-triphosphate. GTP + H2O <=> 7,8-Dihydroneopterin 3'-triphosphate + Formate (R00424, EC 3.5.4.16). Catalysed by GTP cyclohydrolase IA: M5M_01650, M5M_13795.
* 7,8-Dihydroneopterin 3'-triphosphate => 6-Pyruvoyltetrahydropterin. 7,8-Dihydroneopterin 3'-triphosphate <=> 6-Pyruvoyltetrahydropterin + Triphosphate (R04286, EC 4.2.3.12). Catalysed by 6-pyruvoyltetrahydropterin/6-carboxytetrahydropterin synthase: M5M_01823.
* 4-Methyl-5-(2-phosphooxyethyl)thiazole + 4-Amino-5-hydroxymethyl-2-methylpyrimidine diphosphate => Thiamin monophosphate. 4-Amino-5-hydroxymethyl-2-methylpyrimidine diphosphate + 4-Methyl-5-(2-phosphooxyethyl)thiazole <=> Diphosphate + Thiamin monophosphate (R03223, EC 2.5.1.3). Catalysed by thiamine-phosphate pyrophosphorylase: M5M_09455.
* Menaquinone => Menaquinol. Menaquinone + H+ + NADH <=> Menaquinol + NAD+ (R02964, EC 1.6.5.2). Catalysed by NAD(P)H dehydrogenase (quinone): M5M_05565.
* NAD+ => NADP+. ATP + NAD+ <=> ADP + NADP+ (R00104, EC 2.7.1.23). Catalysed by NAD+ kinase: ppnK (M5M_00945).
* Dihydrofolate <=> Folate. Dihydrofolate + NAD+ <=> Folate + NADH + H+ (R02235, EC 1.5.1.3). Catalysed by dihydrofolate reductase: M5M_13555.
* Folate => Tetrahydrofolate. Tetrahydrofolate + 2 NAD+ <=> Folate + 2 NADH + 2 H+ (R00937, EC 1.5.1.3). Catalysed by dihydrofolate reductase: M5M_13555.
* Tetrahydrofolate <=> THF-L-glutamate. ATP + Tetrahydrofolate + L-Glutamate <=> ADP + Orthophosphate + THF-L-glutamate (R00942, EC 6.3.2.17). Catalysed by dihydrofolate synthase / folylpolyglutamate synthase: M5M_00615.
* Folate => Tetrahydrofolate. Tetrahydrofolate + 2 NADP+ <=> Folate + 2 NADPH + 2 H+ (R00940, EC 1.5.1.3). Catalysed by dihydrofolate reductase: M5M_13555.
* Dihydrofolate <=> Folate. Dihydrofolate + NADP+ <=> Folate + NADPH + H+ (R02236, EC 1.5.1.3). Catalysed by dihydrofolate reductase: M5M_13555.
* UDP-glucuronate <=> UDP-D-galacturonate (R01385, EC 5.1.3.6). Catalysed by UDP-glucuronate 4-epimerase: M5M_08920.
* 4-Amino-5-hydroxymethyl-2-methylpyrimidine => 4-Amino-2-methyl-5-(phosphooxymethyl)pyrimidine. ATP + 4-Amino-5-hydroxymethyl-2-methylpyrimidine <=> ADP + 4-Amino-2-methyl-5-(phosphooxymethyl)pyrimidine (R03471, EC 2.7.1.49). Catalysed by hydroxymethylpyrimidine/phosphomethylpyrimidine kinase: M5M_09450, M5M_11145.
* Enzyme N6-(dihydrolipoyl)lysine <=> Enzyme N6-(lipoyl)lysine. Enzyme N6-(dihydrolipoyl)lysine + NAD+ <=> Enzyme N6-(lipoyl)lysine + NADH + H+ (R07618, EC 1.8.1.4). Catalysed by dihydrolipoyl dehydrogenase: M5M_00180.
* L-Methionine => S-Adenosyl-L-methionine. Orthophosphate + Diphosphate + S-Adenosyl-L-methionine <=> ATP + L-Methionine + H2O (R00177, EC 2.5.1.6). Catalysed by S-adenosylmethionine synthetase: M5M_13690.
* Cob(I)alamin => Cobamide coenzyme. ATP + Cob(I)alamin <=> Triphosphate + Cobamide coenzyme (R01492, EC 2.5.1.17). Catalysed by cob(I)alamin adenosyltransferase: M5M_16405; cob(I)alamin adenosyltransferase: M5M_14555.
* 3-(4-Hydroxyphenyl)pyruvate => Homogentisate. 3-(4-Hydroxyphenyl)pyruvate + Oxygen <=> Homogentisate + CO2 (R02521, EC 1.13.11.27). Catalysed by 4-hydroxyphenylpyruvate dioxygenase: M5M_14900.
* L-Cysteine => [Enzyme]-S-sulfanylcysteine. [Enzyme]-cysteine + L-Cysteine <=> [Enzyme]-S-sulfanylcysteine + L-Alanine (R07460, EC 2.8.1.7). Catalysed by cysteine desulfurase: M5M_04755.
* 7,8-Dihydrobiopterin => Tetrahydrobiopterin. Tetrahydrobiopterin + NADP+ <=> 7,8-Dihydrobiopterin + NADPH + H+ (R11765, EC 1.5.1.3). Catalysed by dihydrofolate reductase: M5M_13555.
* THF-polyglutamate <=> THF-polyglutamate. ATP + THF-polyglutamate(n) + L-Glutamate <=> ADP + Orthophosphate + THF-polyglutamate(n+1) (R04241, EC 6.3.2.17). Catalysed by dihydrofolate synthase / folylpolyglutamate synthase: M5M_00615.

Other genes on the map:
* M5M_15065: Sterol-binding domain-containing protein [K24843]

Modules complete in this genome:
* Riboflavin biosynthesis, plants and bacteria, GTP => riboflavin/FMN/FAD (M00125)
* Tetrahydrofolate biosynthesis, GTP => THF (M00126)
* Adenine ribonucleotide biosynthesis, IMP => ADP,ATP (M00049)
* Pyrimidine ribonucleotide biosynthesis, UMP => UDP/UTP,CDP/CTP (M00052)
* NAD biosynthesis, aspartate => quinolinate => NAD (M00115)
* Ubiquinone biosynthesis, prokaryotes, chorismate (+ polyprenyl-PP) => ubiquinol (M00117)
* Glutathione biosynthesis, glutamate => glutathione (M00118)
* Coenzyme A biosynthesis, pantothenate => CoA (M00120)
* Heme biosynthesis, plants and bacteria, glutamate => heme (M00121)
* Biotin biosynthesis, pimeloyl-ACP/CoA => biotin (M00123)
* Pyridoxal phosphate biosynthesis, erythrose-4P => pyridoxal-P (M00124)
* Siroheme biosynthesis, glutamyl-tRNA => siroheme (M00846)
* Lipoic acid biosynthesis, plants and bacteria, octanoyl-ACP => dihydrolipoyl-E2/H (M00881)
* Molybdenum cofactor biosynthesis, GTP => molybdenum cofactor (M00880)
* Ubiquinone biosynthesis, O2-independent, prokaryotes, chorismate (+ polyprenyl-PP) => ubiquinol (M00989)
